One subsystem of CL_bin_12_pep (JianfengLiu1/Biohydrogen_GEMs_iMeta), a genome-scale metabolic model of an organism or community that the file does not name: 3 reactions and 3 genes.
The model file names no subsystems; reactions are grouped by the subsystem or pathway that their identifiers have in BiGG, VMH, KEGG or MetaCyc, so a group may be only a fragment of its pathway.

- Acetol cytosol + H+ + NADH => (R)-Propane-1,2-diol + NAD+ in the cytosol. Aldose reductase (acetol), encoded by CL_bin_12_GM000994.
- Dihydroxyacetone phosphate + H+ + NADH <=> Glycerol 3-phosphate + NAD+ in the cytosol. Glycerol 3 phosphate dehydrogenase  NAD (EC 1.1.1.8, 1.1.1.94), encoded by CL_bin_12_GM000388.
- Glycerophosphoglycerol + H2O => Glycerol 3-phosphate + Glycerol + H+ in the cytosol. Glycerophosphodiester phosphodiesterase (Glycerophosphoglycerol) (EC 3.1.4.46), encoded by CL_bin_12_GM000549.

Subsystem: Glycerophospholipid metabolism